One subsystem of Generic genome-scale metabolic model of Homo sapiens (jyryu3161/troppo), a genome-scale metabolic model of Homo sapiens: 2077 reactions and 445 genes (part 8 of 11).

- H+ [extracellular] + Glutamyl-Leucine [extracellular] <-> H+ [cytosol] + Glutamyl-Leucine [cytosol]. Transport of GluLeu, Extracellular, encoded by SLC15A1 or SLC15A2.
- H+ [extracellular] + Glutamyl-Methionine [extracellular] <-> H+ [cytosol] + Glutamyl-Methionine [cytosol]. Transport of GluMet, Extracellular, encoded by SLC15A1 or SLC15A2.
- H+ [extracellular] + Glutamyl-Methioninyl-Histidine [extracellular] <-> H+ [cytosol] + Glutamyl-Methioninyl-Histidine [cytosol]. Transport of GluMetHis, Extracellular, encoded by SLC15A1 or SLC15A2.
- H+ [extracellular] + Glutamyl-Threonine [extracellular] <-> H+ [cytosol] + Glutamyl-Threonine [cytosol]. Transport of GluThr, Extracellular, encoded by SLC15A1 or SLC15A2.
- H+ [extracellular] + Glutamyl-Threonyl-Lysine [extracellular] <-> H+ [cytosol] + Glutamyl-Threonyl-Lysine [cytosol]. Transport of GluThrLys, Extracellular, encoded by SLC15A1 or SLC15A2.
- H+ [extracellular] + Glutamyl-Tryptophanyl-Alanine [extracellular] <-> H+ [cytosol] + Glutamyl-Tryptophanyl-Alanine [cytosol]. Transport of GluTrpAla, Extracellular, encoded by SLC15A1 or SLC15A2.
- H+ [extracellular] + Glycyl-Histidyl-Asparagine [extracellular] <-> H+ [cytosol] + Glycyl-Histidyl-Asparagine [cytosol]. Transport of GlyHisAsn, Extracellular, encoded by SLC15A1 or SLC15A2.
- H+ [extracellular] + Glycyl-Histidyl-Lysine [extracellular] <-> H+ [cytosol] + Glycyl-Histidyl-Lysine [cytosol]. Transport of GlyHisLys, Extracellular, encoded by SLC15A1 or SLC15A2.
- H+ [extracellular] + Glycyl-Lysyl-Cysteine [extracellular] <-> H+ [cytosol] + Glycyl-Lysyl-Cysteine [cytosol]. Transport of GlyLysCys, Extracellular, encoded by SLC15A1 or SLC15A2.
- H+ [extracellular] + Glycyl-Lysyl-Phenylalanine [extracellular] <-> H+ [cytosol] + Glycyl-Lysyl-Phenylalanine [cytosol]. Transport of GlyLysPhe, Extracellular, encoded by SLC15A1 or SLC15A2.
- H+ [extracellular] + Glycyl-Tyrosyl-Lysine [extracellular] <-> H+ [cytosol] + Glycyl-Tyrosyl-Lysine [cytosol]. Transport of GlytyrLys, Extracellular, encoded by SLC15A1 or SLC15A2.
- H+ [extracellular] + Glycyl-Valyl-Histidine [extracellular] <-> H+ [cytosol] + Glycyl-Valyl-Histidine [cytosol]. Transport of GlyValHis, Extracellular, encoded by SLC15A1 or SLC15A2.
- H+ [extracellular] + Histidyl-Arginyl-Cysteine [extracellular] <-> H+ [cytosol] + Histidyl-Arginyl-Cysteine [cytosol]. Transport of HisArgCys, Extracellular, encoded by SLC15A1 or SLC15A2.
- H+ [extracellular] + Histidyl-Arginyl-Serine [extracellular] <-> H+ [cytosol] + Histidyl-Arginyl-Serine [cytosol]. Transport of HisArgSer, Extracellular, encoded by SLC15A1 or SLC15A2.
- H+ [extracellular] + Histidyl-Aspartate [extracellular] <-> H+ [cytosol] + Histidyl-Aspartate [cytosol]. Transport of HisAsp, Extracellular, encoded by SLC15A1 or SLC15A2.
- H+ [extracellular] + Histidyl-Cystyl-Cysteine [extracellular] <-> H+ [cytosol] + Histidyl-Cystyl-Cysteine [cytosol]. Transport of HisCysCys, Extracellular, encoded by SLC15A1 or SLC15A2.
- H+ [extracellular] + Histidyl-Glutaminyl-Alanine [extracellular] <-> H+ [cytosol] + Histidyl-Glutaminyl-Alanine [cytosol]. Transport of HisGlnAla, Extracellular, encoded by SLC15A1 or SLC15A2.
- H+ [extracellular] + Histidyl-Glutamate [extracellular] <-> H+ [cytosol] + Histidyl-Glutamate [cytosol]. Transport of HisGlu, Extracellular, encoded by SLC15A1 or SLC15A2.
- H+ [extracellular] + Histidyl-Glutamyl-Glutamine [extracellular] <-> H+ [cytosol] + Histidyl-Glutamyl-Glutamine [cytosol]. Transport of HisGluGln, Extracellular, encoded by SLC15A1 or SLC15A2.
- H+ [extracellular] + Histidyl-Lysyl-Lysine [extracellular] <-> H+ [cytosol] + Histidyl-Lysyl-Lysine [cytosol]. Transport of HisGlyLys, Extracellular, encoded by SLC15A1 or SLC15A2.
- H+ [extracellular] + Histidyl-Histidyl-Lysine [extracellular] <-> H+ [cytosol] + Histidyl-Histidyl-Lysine [cytosol]. Transport of HisHisLys, Extracellular, encoded by SLC15A1 or SLC15A2.
- H+ [extracellular] + Histidyl-Lysyl-Alanine [extracellular] <-> H+ [cytosol] + Histidyl-Lysyl-Alanine [cytosol]. Transport of HisLysAla, Extracellular, encoded by SLC15A1 or SLC15A2.
- H+ [extracellular] + Histidyl-Lysyl-Glutamate [extracellular] <-> H+ [cytosol] + Histidyl-Lysyl-Glutamate [cytosol]. Transport of HisLysGlu, Extracellular, encoded by SLC15A1 or SLC15A2.
- H+ [extracellular] + Histidyl-Lysyl-Isoleucine [extracellular] <-> H+ [cytosol] + Histidyl-Lysyl-Isoleucine [cytosol]. Transport of HisLysIle, Extracellular, encoded by SLC15A1 or SLC15A2.
- H+ [extracellular] + Histidyl-Lysyl-Threonine [extracellular] <-> H+ [cytosol] + Histidyl-Lysyl-Threonine [cytosol]. Transport of HisLysThr, Extracellular, encoded by SLC15A1 or SLC15A2.
- H+ [extracellular] + Histidyl-Lysyl-Valine [extracellular] <-> H+ [cytosol] + Histidyl-Lysyl-Valine [cytosol]. Transport of HisLysVal, Extracellular, encoded by SLC15A1 or SLC15A2.
- H+ [extracellular] + Histidyl-Methionine [extracellular] <-> H+ [cytosol] + Histidyl-Methionine [cytosol]. Transport of HisMet, Extracellular, encoded by SLC15A1 or SLC15A2.
- H+ [extracellular] + Histidyl-Methionyl-Glutamine [extracellular] <-> H+ [cytosol] + Histidyl-Methionyl-Glutamine [cytosol]. Transport of HisMetGln, Extracellular, encoded by SLC15A1 or SLC15A2.
- H+ [extracellular] + Histidyl-Phenylalanyl-Arginine [extracellular] <-> H+ [cytosol] + Histidyl-Phenylalanyl-Arginine [cytosol]. Transport of HisPheArg, Extracellular, encoded by SLC15A1 or SLC15A2.
- H+ [extracellular] + Histidyl-Prolyl-Lysine [extracellular] <-> H+ [cytosol] + Histidyl-Prolyl-Lysine [cytosol]. Transport of HisProLys, Extracellular, encoded by SLC15A1 or SLC15A2.
- H+ [extracellular] + Histidyl-Tryptophanyl-Histidine [extracellular] <-> H+ [cytosol] + Histidyl-Tryptophanyl-Histidine [cytosol]. Transport of HisTrpHis, Extracellular, encoded by SLC15A1 or SLC15A2.
- H+ [extracellular] + Isoleucyl-Arginyl-Isoleucine [extracellular] <-> H+ [cytosol] + Isoleucyl-Arginyl-Isoleucine [cytosol]. Transport of IleArgIle, Extracellular, encoded by SLC15A1 or SLC15A2.
- H+ [extracellular] + Isoleucyl-Asparaginyl-Histidine [extracellular] <-> H+ [cytosol] + Isoleucyl-Asparaginyl-Histidine [cytosol]. Transport of IleAsnHis, Extracellular, encoded by SLC15A1 or SLC15A2.
- H+ [extracellular] + Isolecyl-Aspartate [extracellular] <-> H+ [cytosol] + Isolecyl-Aspartate [cytosol]. Transport of IleAsp, Extracellular, encoded by SLC15A1 or SLC15A2.
- H+ [extracellular] + Isolecyl-Glutaminyl-Glutamate [extracellular] <-> H+ [cytosol] + Isolecyl-Glutaminyl-Glutamate [cytosol]. Transport of IleGlnGlu, Extracellular, encoded by SLC15A1 or SLC15A2.
- H+ [extracellular] + Isolecyl-Glycyl-Arginine [extracellular] <-> H+ [cytosol] + Isolecyl-Glycyl-Arginine [cytosol]. Transport of IleGlyArg, Extracellular, encoded by SLC15A1 or SLC15A2.
- H+ [extracellular] + Isolecyl-Prolyl-Lysine [extracellular] <-> H+ [cytosol] + Isolecyl-Prolyl-Lysine [cytosol]. Transport of IleProLys, Extracellular, encoded by SLC15A1 or SLC15A2.
- H+ [extracellular] + Isolecyl-Seryl-Arginine [extracellular] <-> H+ [cytosol] + Isolecyl-Seryl-Arginine [cytosol]. Transport of IleSerArg, Extracellular, encoded by SLC15A1 or SLC15A2.
- H+ [extracellular] + Isolecyl-Tryptophanyl-Tyrosine [extracellular] <-> H+ [cytosol] + Isolecyl-Tryptophanyl-Tyrosine [cytosol]. Transport of IleTrptyr, Extracellular, encoded by SLC15A1 or SLC15A2.
- H+ [extracellular] + Leucyl-Alanyl-Arginine [extracellular] <-> H+ [cytosol] + Leucyl-Alanyl-Arginine [cytosol]. Transport of LeuAlaArg, Extracellular, encoded by SLC15A1 or SLC15A2.
- H+ [extracellular] + Leucyl-Asparaginyl-Aspartate [extracellular] <-> H+ [cytosol] + Leucyl-Asparaginyl-Aspartate [cytosol]. Transport of LeuAsnAsp, Extracellular, encoded by SLC15A1 or SLC15A2.
- H+ [extracellular] + Leucyl-Aspartyl-Lysine [extracellular] <-> H+ [cytosol] + Leucyl-Aspartyl-Lysine [cytosol]. Transport of LeuAspLys, Extracellular, encoded by SLC15A1 or SLC15A2.
- H+ [extracellular] + Leucyl-Leucyl-Tryptophan [extracellular] <-> H+ [cytosol] + Leucyl-Leucyl-Tryptophan [cytosol]. Transport of LeuLeuTrp, Extracellular, encoded by SLC15A1 or SLC15A2.
- H+ [extracellular] + Leucyl-Proline [extracellular] <-> H+ [cytosol] + Leucyl-Proline [cytosol]. Transport of LeuPro, Extracellular, encoded by SLC15A1 or SLC15A2.
- H+ [extracellular] + Leucyl-Prolyl-Arginine [extracellular] <-> H+ [cytosol] + Leucyl-Prolyl-Arginine [cytosol]. Transport of LeuProArg, Extracellular, encoded by SLC15A1 or SLC15A2.
- H+ [extracellular] + Leucyl-Seryl-Tryptophan [extracellular] <-> H+ [cytosol] + Leucyl-Seryl-Tryptophan [cytosol]. Transport of LeuSerTrp, Extracellular, encoded by SLC15A1 or SLC15A2.
- H+ [extracellular] + Leucyl-Tryptophan [extracellular] <-> H+ [cytosol] + Leucyl-Tryptophan [cytosol]. Transport of LeuTrp, Extracellular, encoded by SLC15A1 or SLC15A2.
- H+ [extracellular] + Leucyl-Tryptophanyl-Arginine [extracellular] <-> H+ [cytosol] + Leucyl-Tryptophanyl-Arginine [cytosol]. Transport of LeuTrpArg, Extracellular, encoded by SLC15A1 or SLC15A2.
- H+ [extracellular] + Leucyl-Tyrosyl-Tyrosine [extracellular] <-> H+ [cytosol] + Leucyl-Tyrosyl-Tyrosine [cytosol]. Transport of Leutyrtyr, Extracellular, encoded by SLC15A1 or SLC15A2.
- H+ [extracellular] + Leucyl-Valine [extracellular] <-> H+ [cytosol] + Leucyl-Valine [cytosol]. Transport of LeuVal, Extracellular, encoded by SLC15A1 or SLC15A2.
- H+ [extracellular] + Lysyl-Arginyl-Leucine [extracellular] <-> H+ [cytosol] + Lysyl-Arginyl-Leucine [cytosol]. Transport of LysArgLeu, Extracellular, encoded by SLC15A1 or SLC15A2.
- H+ [extracellular] + Lysyl-Cysteinyl-Histidine [extracellular] <-> H+ [cytosol] + Lysyl-Cysteinyl-Histidine [cytosol]. Transport of LysCysHis, Extracellular, encoded by SLC15A1 or SLC15A2.
- H+ [extracellular] + Lysyl-Glutaminyl-Phenylalanine [extracellular] <-> H+ [cytosol] + Lysyl-Glutaminyl-Phenylalanine [cytosol]. Transport of LysGlnPhe, Extracellular, encoded by SLC15A1 or SLC15A2.
- H+ [extracellular] + Lysyl-Glutamyl-Glutamate [extracellular] <-> H+ [cytosol] + Lysyl-Glutamyl-Glutamate [cytosol]. Transport of LysGluGlu, Extracellular, encoded by SLC15A1 or SLC15A2.
- H+ [extracellular] + Lysyl-Lysyl-Lysine [extracellular] <-> H+ [cytosol] + Lysyl-Lysyl-Lysine [cytosol]. Transport of LysLysLys, Extracellular, encoded by SLC15A1 or SLC15A2.
- H+ [extracellular] + Lysyl-Phenylalanyl-Isoleucine [extracellular] <-> H+ [cytosol] + Lysyl-Phenylalanyl-Isoleucine [cytosol]. Transport of LysPheIle, Extracellular, encoded by SLC15A1 or SLC15A2.
- H+ [extracellular] + Lysyl-Tryptophanyl-Arginine [extracellular] <-> H+ [cytosol] + Lysyl-Tryptophanyl-Arginine [cytosol]. Transport of LysTrpArg, Extracellular, encoded by SLC15A1 or SLC15A2.
- H+ [extracellular] + Lysyl-Tyrosyl-Isoleucine [extracellular] <-> H+ [cytosol] + Lysyl-Tyrosyl-Isoleucine [cytosol]. Transport of LystyrIle, Extracellular, encoded by SLC15A1 or SLC15A2.
- H+ [extracellular] + Lysyl-Valyl-Phenylalanine [extracellular] <-> H+ [cytosol] + Lysyl-Valyl-Phenylalanine [cytosol]. Transport of LysValPhe, Extracellular, encoded by SLC15A1 or SLC15A2.
- H+ [extracellular] + Lysyl-Valyl-Tryptophan [extracellular] <-> H+ [cytosol] + Lysyl-Valyl-Tryptophan [cytosol]. Transport of LysValTrp, Extracellular, encoded by SLC15A1 or SLC15A2.
- H+ [extracellular] + Methionyl-Arginyl-Leucine [extracellular] <-> H+ [cytosol] + Methionyl-Arginyl-Leucine [cytosol]. Transport of MetArgLeu, Extracellular, encoded by SLC15A1 or SLC15A2.
- H+ [extracellular] + Methionyl-Asparaginyl-Tyrosine [extracellular] <-> H+ [cytosol] + Methionyl-Asparaginyl-Tyrosine [cytosol]. Transport of MetAsntyr, Extracellular, encoded by SLC15A1 or SLC15A2.
- H+ [extracellular] + Methionyl-Glutaminyl-Tyrosine [extracellular] <-> H+ [cytosol] + Methionyl-Glutaminyl-Tyrosine [cytosol]. Transport of MetGlntyr, Extracellular, encoded by SLC15A1 or SLC15A2.
- H+ [extracellular] + Methionyl-Glycyl-Arginine [extracellular] <-> H+ [cytosol] + Methionyl-Glycyl-Arginine [cytosol]. Transport of MetGlyArg, Extracellular, encoded by SLC15A1 or SLC15A2.
- H+ [extracellular] + Methionyl-Histidyl-Lysine [extracellular] <-> H+ [cytosol] + Methionyl-Histidyl-Lysine [cytosol]. Transport of MetHisLys, Extracellular, encoded by SLC15A1 or SLC15A2.
- H+ [extracellular] + Methionyl-Methionyl-Isoleucine [extracellular] <-> H+ [cytosol] + Methionyl-Methionyl-Isoleucine [cytosol]. Transport of MetMetIle, Extracellular, encoded by SLC15A1 or SLC15A2.
- H+ [extracellular] + Methionyl-Phenylalanyl-Arginine [extracellular] <-> H+ [cytosol] + Methionyl-Phenylalanyl-Arginine [cytosol]. Transport of MetPheArg, Extracellular, encoded by SLC15A1 or SLC15A2.
- H+ [extracellular] + Methionyl-Tryptophanyl-Phenylalanine [extracellular] <-> H+ [cytosol] + Methionyl-Tryptophanyl-Phenylalanine [cytosol]. Transport of MetTrpPhe, Extracellular, encoded by SLC15A1 or SLC15A2.
- H+ [extracellular] + Phenylalanyl-Asparaginyl-Methionine [extracellular] <-> H+ [cytosol] + Phenylalanyl-Asparaginyl-Methionine [cytosol]. Transport of PheAsnMet, Extracellular, encoded by SLC15A1 or SLC15A2.
- H+ [extracellular] + Phenylalanyl-Aspartate [extracellular] <-> H+ [cytosol] + Phenylalanyl-Aspartate [cytosol]. Transport of PheAsp, Extracellular, encoded by SLC15A1 or SLC15A2.
- H+ [extracellular] + Phenylalanyl-Glutaminyl-Phenylalanine [extracellular] <-> H+ [cytosol] + Phenylalanyl-Glutaminyl-Phenylalanine [cytosol]. Transport of PheGlnPhe, Extracellular, encoded by SLC15A1 or SLC15A2.
- H+ [extracellular] + Phenylalanyl-Leucine [extracellular] <-> H+ [cytosol] + Phenylalanyl-Leucine [cytosol]. Transport of PheLeu, Extracellular, encoded by SLC15A1 or SLC15A2.
- H+ [extracellular] + Phenylalanyl-Leucyl-Aspartate [extracellular] <-> H+ [cytosol] + Phenylalanyl-Leucyl-Aspartate [cytosol]. Transport of PheLeuAsp, Extracellular, encoded by SLC15A1 or SLC15A2.
- H+ [extracellular] + Phenylalanyl-Leucyl-Histidine [extracellular] <-> H+ [cytosol] + Phenylalanyl-Leucyl-Histidine [cytosol]. Transport of PheLeuHis, Extracellular, encoded by SLC15A1 or SLC15A2.
- H+ [extracellular] + Phenylalanyl-Lysyl-Alanine [extracellular] <-> H+ [cytosol] + Phenylalanyl-Lysyl-Alanine [cytosol]. Transport of PheLysAla, Extracellular, encoded by SLC15A1 or SLC15A2.
- H+ [extracellular] + Phenylalanyl-Lysyl-Proline [extracellular] <-> H+ [cytosol] + Phenylalanyl-Lysyl-Proline [cytosol]. Transport of PheLysPro, Extracellular, encoded by SLC15A1 or SLC15A2.
- H+ [extracellular] + Phenylalanyl-Phenylalanine [extracellular] <-> H+ [cytosol] + Phenylalanyl-Phenylalanine [cytosol]. Transport of PhePhe, Extracellular, encoded by SLC15A1 or SLC15A2.
- H+ [extracellular] + Phenylalanyl-Phenylalaninyl-Asparagine [extracellular] <-> H+ [cytosol] + Phenylalanyl-Phenylalaninyl-Asparagine [cytosol]. Transport of PhePheAsn, Extracellular, encoded by SLC15A1 or SLC15A2.
- H+ [extracellular] + Phenylalanyl-Phenylalaninyl-Threonine [extracellular] <-> H+ [cytosol] + Phenylalanyl-Phenylalaninyl-Threonine [cytosol]. Transport of PhePheThr, Extracellular, encoded by SLC15A1 or SLC15A2.
- H+ [extracellular] + Phenylalanyl-Prolyl-Arginine [extracellular] <-> H+ [cytosol] + Phenylalanyl-Prolyl-Arginine [cytosol]. Transport of PheProArg, Extracellular, encoded by SLC15A1 or SLC15A2.
- H+ [extracellular] + Phenylalanyl-Seryl-Tryptophan [extracellular] <-> H+ [cytosol] + Phenylalanyl-Seryl-Tryptophan [cytosol]. Transport of PheSerTrp, Extracellular, encoded by SLC15A1 or SLC15A2.
- H+ [extracellular] + Phenylalanyl-Threonyl-Lysine [extracellular] <-> H+ [cytosol] + Phenylalanyl-Threonyl-Lysine [cytosol]. Transport of PheThrLys, Extracellular, encoded by SLC15A1 or SLC15A2.
- H+ [extracellular] + Phenylalanyl-Tryptophanyl-Leucine [extracellular] <-> H+ [cytosol] + Phenylalanyl-Tryptophanyl-Leucine [cytosol]. Transport of PheTrpLeu, Extracellular, encoded by SLC15A1 or SLC15A2.
- H+ [extracellular] + Phenylalanyl-Tyrosine [extracellular] <-> H+ [cytosol] + Phenylalanyl-Tyrosine [cytosol]. Transport of Phetyr, Extracellular, encoded by SLC15A1 or SLC15A2.
- H+ [extracellular] + Phenylalanyl-Tyrosinyl-Glutamine [extracellular] <-> H+ [cytosol] + Phenylalanyl-Tyrosinyl-Glutamine [cytosol]. Transport of PhetyrGln, Extracellular, encoded by SLC15A1 or SLC15A2.
- H+ [extracellular] + Phenylalanyl-Tyrosinyl-Lysine [extracellular] <-> H+ [cytosol] + Phenylalanyl-Tyrosinyl-Lysine [cytosol]. Transport of PhetyrLys, Extracellular, encoded by SLC15A1 or SLC15A2.
- H+ [extracellular] + Prolyl-Arginyl-Aspartate [extracellular] <-> H+ [cytosol] + Prolyl-Arginyl-Aspartate [cytosol]. Transport of ProArgAsp, Extracellular, encoded by SLC15A1 or SLC15A2.
- H+ [extracellular] + Prolyl-Arginyl-Cysteine [extracellular] <-> H+ [cytosol] + Prolyl-Arginyl-Cysteine [cytosol]. Transport of ProArgCys, Extracellular, encoded by SLC15A1 or SLC15A2.
- H+ [extracellular] + Prolyl-Asparaginyl-Cysteine [extracellular] <-> H+ [cytosol] + Prolyl-Asparaginyl-Cysteine [cytosol]. Transport of ProAsnCys, Extracellular, encoded by SLC15A1 or SLC15A2.
- H+ [extracellular] + Prolyl-Cysteine [extracellular] <-> H+ [cytosol] + Prolyl-Cysteine [cytosol]. Transport of ProCys, Extracellular, encoded by SLC15A1 or SLC15A2.
- H+ [extracellular] + Prolyl-Glutaminyl-Proline [extracellular] <-> H+ [cytosol] + Prolyl-Glutaminyl-Proline [cytosol]. Transport of ProGlnPro, Extracellular, encoded by SLC15A1 or SLC15A2.
- H+ [extracellular] + Prolyl-Glutamatsyl-Lysine [extracellular] <-> H+ [cytosol] + Prolyl-Glutamatsyl-Lysine [cytosol]. Transport of ProGluLys, Extracellular, encoded by SLC15A1 or SLC15A2.
- H+ [extracellular] + Prolyl-Histidine [extracellular] <-> H+ [cytosol] + Prolyl-Histidine [cytosol]. Transport of ProHis, Extracellular, encoded by SLC15A1 or SLC15A2.
- H+ [extracellular] + Prolyl-Histidyl-Tyrosine [extracellular] <-> H+ [cytosol] + Prolyl-Histidyl-Tyrosine [cytosol]. Transport of ProHistyr, Extracellular, encoded by SLC15A1 or SLC15A2.
- H+ [extracellular] + Prolyl-Leucyl-Arginine [extracellular] <-> H+ [cytosol] + Prolyl-Leucyl-Arginine [cytosol]. Transport of ProLeuArg, Extracellular, encoded by SLC15A1 or SLC15A2.
- H+ [extracellular] + Prolyl-Lysyl-Proline [extracellular] <-> H+ [cytosol] + Prolyl-Lysyl-Proline [cytosol]. Transport of ProLysPro, Extracellular, encoded by SLC15A1 or SLC15A2.
- H+ [extracellular] + Prolyl-Phenylalanine [extracellular] <-> H+ [cytosol] + Prolyl-Phenylalanine [cytosol]. Transport of ProPhe, Extracellular, encoded by SLC15A1 or SLC15A2.
- H+ [extracellular] + Prolyl-Prolyl-Arginine [extracellular] <-> H+ [cytosol] + Prolyl-Prolyl-Arginine [cytosol]. Transport of ProProArg, Extracellular, encoded by SLC15A1 or SLC15A2.
- H+ [extracellular] + Prolyl-Prolyl-Proline [extracellular] <-> H+ [cytosol] + Prolyl-Prolyl-Proline [cytosol]. Transport of ProProPro, Extracellular, encoded by SLC15A1 or SLC15A2.
- H+ [extracellular] + Prolyl-Tryptophanyl-Lysine [extracellular] <-> H+ [cytosol] + Prolyl-Tryptophanyl-Lysine [cytosol]. Transport of ProTrpLys, Extracellular, encoded by SLC15A1 or SLC15A2.
- H+ [extracellular] + Prolyl-Tryptophanyl-Threonine [extracellular] <-> H+ [cytosol] + Prolyl-Tryptophanyl-Threonine [cytosol]. Transport of ProTrpThr, Extracellular, encoded by SLC15A1 or SLC15A2.
- H+ [extracellular] + Prolyl-Valyl-Glutamine [extracellular] <-> H+ [cytosol] + Prolyl-Valyl-Glutamine [cytosol]. Transport of ProValGln, Extracellular, encoded by SLC15A1 or SLC15A2.
- H+ [extracellular] + Seryl-Arginyl-Alanine [extracellular] <-> H+ [cytosol] + Seryl-Arginyl-Alanine [cytosol]. Transport of SerArgAla, Extracellular, encoded by SLC15A1 or SLC15A2.
- H+ [extracellular] + Seryl-Arginyl-Tryptophan [extracellular] <-> H+ [cytosol] + Seryl-Arginyl-Tryptophan [cytosol]. Transport of SerArgTrp, Extracellular, encoded by SLC15A1 or SLC15A2.
- H+ [extracellular] + Seryl-Cysteinyl-Arginine [extracellular] <-> H+ [cytosol] + Seryl-Cysteinyl-Arginine [cytosol]. Transport of SerCysArg, Extracellular, encoded by SLC15A1 or SLC15A2.
- H+ [extracellular] + Seryl-Glycyl-Glutamate [extracellular] <-> H+ [cytosol] + Seryl-Glycyl-Glutamate [cytosol]. Transport of SerGlyGlu, Extracellular, encoded by SLC15A1 or SLC15A2.
- H+ [extracellular] + Seryl-Lysyl-Histidine [extracellular] <-> H+ [cytosol] + Seryl-Lysyl-Histidine [cytosol]. Transport of SerLysHis, Extracellular, encoded by SLC15A1 or SLC15A2.
- H+ [extracellular] + Seryl-Phenylalanyl-Lysine [extracellular] <-> H+ [cytosol] + Seryl-Phenylalanyl-Lysine [cytosol]. Transport of SerPheLys, Extracellular, encoded by SLC15A1 or SLC15A2.
- H+ [extracellular] + Seryl-Tryptophanyl-Histidine [extracellular] <-> H+ [cytosol] + Seryl-Tryptophanyl-Histidine [cytosol]. Transport of SerTrpHis, Extracellular, encoded by SLC15A1 or SLC15A2.
- H+ [extracellular] + Threonyl-Arginyl-Tyrosine [extracellular] <-> H+ [cytosol] + Threonyl-Arginyl-Tyrosine [cytosol]. Transport of ThrArgtyr, Extracellular, encoded by SLC15A1 or SLC15A2.
- H+ [extracellular] + Threonyl-Asparaginyl-Tyrosine [extracellular] <-> H+ [cytosol] + Threonyl-Asparaginyl-Tyrosine [cytosol]. Transport of ThrAsntyr, Extracellular, encoded by SLC15A1 or SLC15A2.
- H+ [extracellular] + Threonyl-Glutaminyl-Glutamate [extracellular] <-> H+ [cytosol] + Threonyl-Glutaminyl-Glutamate [cytosol]. Transport of ThrGlnGlu, Extracellular, encoded by SLC15A1 or SLC15A2.
- H+ [extracellular] + Threonyl-Glutaminyl-Tyrosine [extracellular] <-> H+ [cytosol] + Threonyl-Glutaminyl-Tyrosine [cytosol]. Transport of ThrGlntyr, Extracellular, encoded by SLC15A1 or SLC15A2.
- H+ [extracellular] + Threonyl-Histidinyl-Histidine [extracellular] <-> H+ [cytosol] + Threonyl-Histidinyl-Histidine [cytosol]. Transport of ThrHisHis, Extracellular, encoded by SLC15A1 or SLC15A2.
- H+ [extracellular] + Threonyl-Isoleucyl-Arginine [extracellular] <-> H+ [cytosol] + Threonyl-Isoleucyl-Arginine [cytosol]. Transport of ThrIleArg, Extracellular, encoded by SLC15A1 or SLC15A2.
- H+ [extracellular] + Threonyl-Methionyl-Arginine [extracellular] <-> H+ [cytosol] + Threonyl-Methionyl-Arginine [cytosol]. Transport of ThrMetArg, Extracellular, encoded by SLC15A1 or SLC15A2.
- H+ [extracellular] + Threonyl-Phenylalanyl-Arginine [extracellular] <-> H+ [cytosol] + Threonyl-Phenylalanyl-Arginine [cytosol]. Transport of ThrPheArg, Extracellular, encoded by SLC15A1 or SLC15A2.
- H+ [extracellular] + Threonyl-Seryl-Arginine [extracellular] <-> H+ [cytosol] + Threonyl-Seryl-Arginine [cytosol]. Transport of ThrSerArg, Extracellular, encoded by SLC15A1 or SLC15A2.
- H+ [extracellular] + Threonyl-Threonyl-Arginine [extracellular] <-> H+ [cytosol] + Threonyl-Threonyl-Arginine [cytosol]. Transport of ThrThrArg, Extracellular, encoded by SLC15A1 or SLC15A2.
- H+ [extracellular] + Threonyl-Tyrosyl-Methionine [extracellular] <-> H+ [cytosol] + Threonyl-Tyrosyl-Methionine [cytosol]. Transport of ThrtyrMet, Extracellular, encoded by SLC15A1 or SLC15A2.
- H+ [extracellular] + Tryptophanyl-Alanyl-Proline [extracellular] <-> H+ [cytosol] + Tryptophanyl-Alanyl-Proline [cytosol]. Transport of TrpAlaPro, Extracellular, encoded by SLC15A1 or SLC15A2.
- H+ [extracellular] + Tryptophanyl-Arginyl-Alanine [extracellular] <-> H+ [cytosol] + Tryptophanyl-Arginyl-Alanine [cytosol]. Transport of TrpArgAla, Extracellular, encoded by SLC15A1 or SLC15A2.
- H+ [extracellular] + Tryptophanyl-Aspartyl-Aspartate [extracellular] <-> H+ [cytosol] + Tryptophanyl-Aspartyl-Aspartate [cytosol]. Transport of TrpAspAsp, Extracellular, encoded by SLC15A1 or SLC15A2.
- H+ [extracellular] + Tryptophanyl-Glutaminyl-Glutamine [extracellular] <-> H+ [cytosol] + Tryptophanyl-Glutaminyl-Glutamine [cytosol]. Transport of TrpGlnGln, Extracellular, encoded by SLC15A1 or SLC15A2.
- H+ [extracellular] + Tryptophanyl-Glutamyl-Glycine [extracellular] <-> H+ [cytosol] + Tryptophanyl-Glutamyl-Glycine [cytosol]. Transport of TrpGluGly, Extracellular, encoded by SLC15A1 or SLC15A2.
- H+ [extracellular] + Tryptophanyl-Glutamyl-Leucine [extracellular] <-> H+ [cytosol] + Tryptophanyl-Glutamyl-Leucine [cytosol]. Transport of TrpGluLeu, Extracellular, encoded by SLC15A1 or SLC15A2.
- H+ [extracellular] + Tryptophanyl-Glutamyl-Proline [extracellular] <-> H+ [cytosol] + Tryptophanyl-Glutamyl-Proline [cytosol]. Transport of TrpGluPro, Extracellular, encoded by SLC15A1 or SLC15A2.
- H+ [extracellular] + Tryptophanyl-Glutamyl-Tyrosine [extracellular] <-> H+ [cytosol] + Tryptophanyl-Glutamyl-Tyrosine [cytosol]. Transport of TrpGlutyr, Extracellular, encoded by SLC15A1 or SLC15A2.
- H+ [extracellular] + Tryptophanyl-Glycyl-Leucine [extracellular] <-> H+ [cytosol] + Tryptophanyl-Glycyl-Leucine [cytosol]. Transport of TrpGlyLeu, Extracellular, encoded by SLC15A1 or SLC15A2.
- H+ [extracellular] + Tryptophanyl-Glycyl-Phenylalanine [extracellular] <-> H+ [cytosol] + Tryptophanyl-Glycyl-Phenylalanine [cytosol]. Transport of TrpGlyPhe, Extracellular, encoded by SLC15A1 or SLC15A2.
- H+ [extracellular] + Tryptophanyl-Glycyl-Valine [extracellular] <-> H+ [cytosol] + Tryptophanyl-Glycyl-Valine [cytosol]. Transport of TrpGlyVal, Extracellular, encoded by SLC15A1 or SLC15A2.
- H+ [extracellular] + Tryptophanyl-Histidyl-Methionine [extracellular] <-> H+ [cytosol] + Tryptophanyl-Histidyl-Methionine [cytosol]. Transport of TrpHisMet, Extracellular, encoded by SLC15A1 or SLC15A2.
- H+ [extracellular] + Tryptophanyl-Isoleucyl-Lysine [extracellular] <-> H+ [cytosol] + Tryptophanyl-Isoleucyl-Lysine [cytosol]. Transport of TrpIleLys, Extracellular, encoded by SLC15A1 or SLC15A2.
- H+ [extracellular] + Tryptophanyl-Isoleucyl-Tryptophan [extracellular] <-> H+ [cytosol] + Tryptophanyl-Isoleucyl-Tryptophan [cytosol]. Transport of TrpIleTrp, Extracellular, encoded by SLC15A1 or SLC15A2.
- H+ [extracellular] + Tryptophanyl-Leucyl-Valine [extracellular] <-> H+ [cytosol] + Tryptophanyl-Leucyl-Valine [cytosol]. Transport of TrpLeuVal, Extracellular, encoded by SLC15A1 or SLC15A2.
- H+ [extracellular] + Tryptophanyl-Lysine [extracellular] <-> H+ [cytosol] + Tryptophanyl-Lysine [cytosol]. Transport of TrpLys, Extracellular, encoded by SLC15A1 or SLC15A2.
- H+ [extracellular] + Tryptophanyl-Methionyl-Arginine [extracellular] <-> H+ [cytosol] + Tryptophanyl-Methionyl-Arginine [cytosol]. Transport of TrpMetArg, Extracellular, encoded by SLC15A1 or SLC15A2.
- H+ [extracellular] + Tryptophanyl-Methionyl-Valine [extracellular] <-> H+ [cytosol] + Tryptophanyl-Methionyl-Valine [cytosol]. Transport of TrpMetVal, Extracellular, encoded by SLC15A1 or SLC15A2.
- H+ [extracellular] + Tryptophanyl-Phenylalanine [extracellular] <-> H+ [cytosol] + Tryptophanyl-Phenylalanine [cytosol]. Transport of TrpPhe, Extracellular, encoded by SLC15A1 or SLC15A2.
- H+ [extracellular] + Tryptophanyl-Prolyl-Glycine [extracellular] <-> H+ [cytosol] + Tryptophanyl-Prolyl-Glycine [cytosol]. Transport of TrpProGly, Extracellular, encoded by SLC15A1 or SLC15A2.
- H+ [extracellular] + Tryptophanyl-Prolyl-Leucine [extracellular] <-> H+ [cytosol] + Tryptophanyl-Prolyl-Leucine [cytosol]. Transport of TrpProLeu, Extracellular, encoded by SLC15A1 or SLC15A2.
- H+ [extracellular] + Tryptophanyl-Prolyl-Valine [extracellular] <-> H+ [cytosol] + Tryptophanyl-Prolyl-Valine [cytosol]. Transport of TrpProVal, Extracellular, encoded by SLC15A1 or SLC15A2.
- H+ [extracellular] + Tryptophanyl-Seryl-Tyrosine [extracellular] <-> H+ [cytosol] + Tryptophanyl-Seryl-Tyrosine [cytosol]. Transport of TrpSertyr, Extracellular, encoded by SLC15A1 or SLC15A2.
- H+ [extracellular] + Tryptophanyl-Threonyl-Glutamate [extracellular] <-> H+ [cytosol] + Tryptophanyl-Threonyl-Glutamate [cytosol]. Transport of TrpThrGlu, Extracellular, encoded by SLC15A1 or SLC15A2.
- H+ [extracellular] + Tryptophanyl-Threonyl-Isoleucine [extracellular] <-> H+ [cytosol] + Tryptophanyl-Threonyl-Isoleucine [cytosol]. Transport of TrpThrIle, Extracellular, encoded by SLC15A1 or SLC15A2.
- H+ [extracellular] + Tryptophanyl-Threonyl-Tyrosine [extracellular] <-> H+ [cytosol] + Tryptophanyl-Threonyl-Tyrosine [cytosol]. Transport of TrpThrtyr, Extracellular, encoded by SLC15A1 or SLC15A2.
- H+ [extracellular] + Tryptophanyl-Tyrosyl-Glutamine [extracellular] <-> H+ [cytosol] + Tryptophanyl-Tyrosyl-Glutamine [cytosol]. Transport of TrptyrGln, Extracellular, encoded by SLC15A1 or SLC15A2.
- H+ [extracellular] + Tryptophanyl-Tyrosyl-Tyrosine [extracellular] <-> H+ [cytosol] + Tryptophanyl-Tyrosyl-Tyrosine [cytosol]. Transport of Trptyrtyr, Extracellular, encoded by SLC15A1 or SLC15A2.
- H+ [extracellular] + Tryptophanyl-Valyl-Aspartate [extracellular] <-> H+ [cytosol] + Tryptophanyl-Valyl-Aspartate [cytosol]. Transport of TrpValAsp, Extracellular, encoded by SLC15A1 or SLC15A2.
- H+ [extracellular] + Tyrosyl-Alanine [extracellular] <-> H+ [cytosol] + Tyrosyl-Alanine [cytosol]. Transport of TyrAla, Extracellular, encoded by SLC15A1 or SLC15A2.
- H+ [extracellular] + Tyrosyl-Alaninyl-Phenylalanine [extracellular] <-> H+ [cytosol] + Tyrosyl-Alaninyl-Phenylalanine [cytosol]. Transport of TyrAlaPhe, Extracellular, encoded by SLC15A1 or SLC15A2.
- H+ [extracellular] + Tyrosyl-Arginyl-Glutamate [extracellular] <-> H+ [cytosol] + Tyrosyl-Arginyl-Glutamate [cytosol]. Transport of TyrArgGlu, Extracellular, encoded by SLC15A1 or SLC15A2.
- H+ [extracellular] + Tyrosyl-Arginyl-Serine [extracellular] <-> H+ [cytosol] + Tyrosyl-Arginyl-Serine [cytosol]. Transport of TyrArgSer, Extracellular, encoded by SLC15A1 or SLC15A2.
- H+ [extracellular] + Tyrosyl-Aspartyl-Arginine [extracellular] <-> H+ [cytosol] + Tyrosyl-Aspartyl-Arginine [cytosol]. Transport of TyrAspArg, Extracellular, encoded by SLC15A1 or SLC15A2.
- H+ [extracellular] + Tyrosyl-Cysteinyl-Glycine [extracellular] <-> H+ [cytosol] + Tyrosyl-Cysteinyl-Glycine [cytosol]. Transport of TyrCysGly, Extracellular, encoded by SLC15A1 or SLC15A2.
- H+ [extracellular] + Tyrosyl-Cysteinyl-Threonine [extracellular] <-> H+ [cytosol] + Tyrosyl-Cysteinyl-Threonine [cytosol]. Transport of TyrCysThr, Extracellular, encoded by SLC15A1 or SLC15A2.
- H+ [extracellular] + Tyrosyl-Glutamate [extracellular] <-> H+ [cytosol] + Tyrosyl-Glutamate [cytosol]. Transport of TyrGlu, Extracellular, encoded by SLC15A1 or SLC15A2.
- H+ [extracellular] + Tyrosyl-Leucyl-Arginine [extracellular] <-> H+ [cytosol] + Tyrosyl-Leucyl-Arginine [cytosol]. Transport of TyrLeuArg, Extracellular, encoded by SLC15A1 or SLC15A2.
- H+ [extracellular] + Tyrosyl-Phenylalanyl-Tyrosine [extracellular] <-> H+ [cytosol] + Tyrosyl-Phenylalanyl-Tyrosine [cytosol]. Transport of TyrPhetyr, Extracellular, encoded by SLC15A1 or SLC15A2.
- H+ [extracellular] + Tyrosyl-Threonine [extracellular] <-> H+ [cytosol] + Tyrosyl-Threonine [cytosol]. Transport of TyrThr, Extracellular, encoded by SLC15A1 or SLC15A2.
- H+ [extracellular] + Tyrosyl-Tryptophanyl-Phenylalanine [extracellular] <-> H+ [cytosol] + Tyrosyl-Tryptophanyl-Phenylalanine [cytosol]. Transport of TyrTrpPhe, Extracellular, encoded by SLC15A1 or SLC15A2.
- H+ [extracellular] + Tyrosyl-Tyrosine [extracellular] <-> H+ [cytosol] + Tyrosyl-Tyrosine [cytosol]. Transport of Tyrtyr, Extracellular, encoded by SLC15A1 or SLC15A2.
- H+ [extracellular] + Tyrosyl-Valyl-Methionine [extracellular] <-> H+ [cytosol] + Tyrosyl-Valyl-Methionine [cytosol]. Transport of TyrValMet, Extracellular, encoded by SLC15A1 or SLC15A2.
- H+ [extracellular] + Valyl-Arginyl-Glycine [extracellular] <-> H+ [cytosol] + Valyl-Arginyl-Glycine [cytosol]. Transport of ValArgGly, Extracellular, encoded by SLC15A1 or SLC15A2.
- H+ [extracellular] + Valyl-Histidyl-Asparagine [extracellular] <-> H+ [cytosol] + Valyl-Histidyl-Asparagine [cytosol]. Transport of ValHisAsn, Extracellular, encoded by SLC15A1 or SLC15A2.
- H+ [extracellular] + Valyl-Leucyl-Phenylalanine [extracellular] <-> H+ [cytosol] + Valyl-Leucyl-Phenylalanine [cytosol]. Transport of ValLeuPhe, Extracellular, encoded by SLC15A1 or SLC15A2.
- H+ [extracellular] + Valyl-Lysyl-Tyrosine [extracellular] <-> H+ [cytosol] + Valyl-Lysyl-Tyrosine [cytosol]. Transport of ValLystyr, Extracellular, encoded by SLC15A1 or SLC15A2.
- H+ [extracellular] + Valyl-Phenylalanyl-Arginine [extracellular] <-> H+ [cytosol] + Valyl-Phenylalanyl-Arginine [cytosol]. Transport of ValPheArg, Extracellular, encoded by SLC15A1 or SLC15A2.
- H+ [extracellular] + Valyl-Prolyl-Tryptophan [extracellular] <-> H+ [cytosol] + Valyl-Prolyl-Tryptophan [cytosol]. Transport of ValProTrp, Extracellular, encoded by SLC15A1 or SLC15A2.
- H+ [extracellular] + Valyl-Seryl-Arginine [extracellular] <-> H+ [cytosol] + Valyl-Seryl-Arginine [cytosol]. Transport of ValSerArg, Extracellular, encoded by SLC15A1 or SLC15A2.
- H+ [extracellular] + Valyl-Tryptophanyl-Phenylalanine [extracellular] <-> H+ [cytosol] + Valyl-Tryptophanyl-Phenylalanine [cytosol]. Transport of ValTrpPhe, Extracellular, encoded by SLC15A1 or SLC15A2.
- H+ [extracellular] + Valyl-Tryptophanyl-Valine [extracellular] <-> H+ [cytosol] + Valyl-Tryptophanyl-Valine [cytosol]. Transport of ValTrpVal, Extracellular, encoded by SLC15A1 or SLC15A2.
- H+ [extracellular] + Valyl-Valine [extracellular] <-> H+ [cytosol] + Valyl-Valine [cytosol]. Transport of ValVal, Extracellular, encoded by SLC15A1 or SLC15A2.
- H+ [extracellular] + Tryptophanyl-Glycyl-Aspartate [extracellular] <-> H+ [cytosol] + Tryptophanyl-Glycyl-Aspartate [cytosol]. Transport of TrpGlyAsp, Extracellular, encoded by SLC15A1 or SLC15A2.
- 3-Hydroxydecanoylcarnitine [extracellular] <-> 3-Hydroxydecanoylcarnitine [cytosol]. Transport of 3-Hydroxydecanoylcarnitine, no gene assigned.
- 3-Hydroxyoctadecanoyl Carnitine [extracellular] <-> 3-Hydroxyoctadecanoyl Carnitine [cytosol]. Transport of 3-Hydroxyoctadecanoyl Carnitine, no gene assigned.
- 3-Hydroxy-Octadecenoyl Carnitine [extracellular] <-> 3-Hydroxy-Octadecenoyl Carnitine [cytosol]. Transport of 3-Hydroxy-Octadecenoyl Carnitine, no gene assigned.
- 3-Hydroxy-Tetradecanoyl Carnitine [extracellular] <-> 3-Hydroxy-Tetradecanoyl Carnitine [cytosol]. Transport of 3-Hydroxy-Tetradecanoyl Carnitine, no gene assigned.
- 3-Hydroxy Trans7,10-Hexadecadienoyl Carnitine [extracellular] <-> 3-Hydroxy Trans7,10-Hexadecadienoyl Carnitine [cytosol]. Transport of 3-Hydroxy Trans7, 10-Hexadecadienoyl Carnitine, no gene assigned.
- 3-Hydroxy Trans5,8Tetradecadienoyl Carnitine [extracellular] <-> 3-Hydroxy Trans5,8Tetradecadienoyl Carnitine [cytosol]. Transport of 3-Hydroxy Trans5, 8Tetradecadienoyl Carnitine, no gene assigned.
- Decenoyl Carnitine [extracellular] <-> Decenoyl Carnitine [cytosol]. Transport of Decenoyl Carnitine, no gene assigned.
- Sebacoyl Carnitine [extracellular] <-> Sebacoyl Carnitine [cytosol]. Transport of Sebacoyl Carnitine, no gene assigned.
- Dodecanedioyl Carnitine [extracellular] <-> Dodecanedioyl Carnitine [cytosol]. Transport of Dodecanedioyl Carnitine, no gene assigned.
- Malonyl Carnitine [extracellular] <-> Malonyl Carnitine [cytosol]. Transport of Malonyl Carnitine, no gene assigned.
- Succinyl Carnitine [extracellular] <-> Succinyl Carnitine [cytosol]. Transport of Succinyl Carnitine, no gene assigned.
- Tiglyl Carnitine [extracellular] <-> Tiglyl Carnitine [cytosol]. Transport of Tiglyl Carnitine, no gene assigned.

Subsystem: Transport reactions